1263027.0 (lanl/friendlyNets): D-Glutamine and D-glutamate metabolism
Organism: Firmicutes bacterium CAG:534
3 reactions and 3 genes.
The model file names no subsystems; reactions are grouped by the subsystem or pathway that their identifiers have in BiGG, VMH, KEGG or MetaCyc, so a group may be only a fragment of its pathway.

1. UDP-N-acetylmuramate:L-alanine ligase (ADP-forming), EC 6.3.2.8
   UDP-MurNAc + ATP + L-Alanine => UDP-N-acetylmuramoyl-L-alanine + ADP + Phosphate + H+  (cytosol)
   Genes: CDD46388.1

2. UDP-N-acetylmuramoyl-L-alanine:D-glutamate ligase(ADP-forming), EC 6.3.2.9
   ATP + D-Glutamate + UDP-N-acetylmuramoyl-L-alanine => ADP + Phosphate + H+ + UDP-N-acetylmuramoyl-L-alanyl-D-glutamate  (cytosol)
   Genes: CDD48754.1

3. glutamate racemase, EC 5.1.1.3
   L-Glutamate <=> D-Glutamate  (cytosol)
   Genes: CDD47261.1